One subsystem of EMBL GEMs Butyrivibrio crossotus DSM 2876, a genome-scale metabolic model of Butyrivibrio crossotus DSM 2876: 15 reactions and 23 genes.
The model file names no subsystems; reactions are grouped by the subsystem or pathway that their identifiers have in BiGG, VMH, KEGG or MetaCyc, so a group may be only a fragment of its pathway.

reaction | equation | compartment | EC | gene rule | PMID
Enolase | D-Glycerate 2-phosphate ⇌ H2O + Phosphoenolpyruvate | cytosol | 4.2.1.11 | eno [WP_005602514_1] | -
Pyruvate kinase | ADP + H+ + Phosphoenolpyruvate → ATP + Pyruvate | cytosol | 2.7.1.40 | pyk [WP_005603875_1] | -
Hexokinase (D-glucose:ATP) | ATP + D-Glucose → ADP + D-Glucose 6-phosphate + H+ | cytosol | 2.7.1.2 | NQ527_RS02670 [WP_005604384_1] | -
Glucose-6-phosphate isomerase | D-Glucose 6-phosphate ⇌ D-Fructose 6-phosphate | cytosol | 5.3.1.9 | NQ527_RS00285 [WP_005604654_1] | -
Phosphofructokinase | ATP + D-Fructose 6-phosphate → ADP + D-Fructose 1,6-bisphosphate + H+ | cytosol | 2.7.1.11 | NQ527_RS07980 [WP_005600958_1] or pfkA [WP_005604375_1] | -
Fructose-bisphosphate aldolase | D-Fructose 1,6-bisphosphate ⇌ Dihydroxyacetone phosphate + Glyceraldehyde 3-phosphate | cytosol | 4.1.2.13 | fba [WP_005604584_1] | -
Triose-phosphate isomerase | Dihydroxyacetone phosphate ⇌ Glyceraldehyde 3-phosphate | cytosol | 5.3.1.1 | tpiA [WP_005603153_1] | -
Glyceraldehyde-3-phosphate dehydrogenase | Glyceraldehyde 3-phosphate + NAD+ + Phosphate ⇌ 3-Phospho-D-glyceroyl phosphate + H+ + NADH | cytosol | 1.2.1.59 | gap [WP_005603156_1] | -
Phosphoglycerate kinase | 3-Phospho-D-glycerate + ATP ⇌ 3-Phospho-D-glyceroyl phosphate + ADP | cytosol | 2.7.2.3 | NQ527_RS06075 [WP_040332039_1] | -
Phosphoglycerate mutase | D-Glycerate 2-phosphate ⇌ 3-Phospho-D-glycerate | cytosol | 5.4.2.12 | NQ527_RS08510 [WP_005601148_1] or gpmI [WP_005603136_1] or NQ527_RS04285 [WP_005603861_1] or NQ527_RS02270 [WP_005604516_1] or NQ527_RS10360 [WP_040331930_1] | -
1,4-alpha-glucan branching enzyme (glycogen -> bglycogen) | Glycogen → Branching glycogen | cytosol | 2.4.1.18 | glgB [WP_005604696_1] | -
Glycogen phosphorylase | Branching glycogen + Phosphate → D-Glucose 1-phosphate | cytosol | 2.4.1.1 | WP_005600906.1 or NQ527_RS00865 [WP_005601943_1] | -
Glucose-1-phosphate adenylyltransferase | ATP + D-Glucose 1-phosphate + H+ → ADPglucose + Diphosphate | cytosol | 2.7.7.27 | glgD [WP_005601442_1] or NQ527_RS11515 [WP_005601443_1] | -
Glycogen synthase (ADPGlc) | ADPglucose → ADP + Glycogen + H+ | cytosol | 2.4.1.21 | glgA [WP_005600732_1] or NQ527_RS03630 [WP_005604078_1] | -
Glycogen phosphorylase | Glycogen + Phosphate → D-Glucose 1-phosphate | cytosol | - | WP_005600906.1 or NQ527_RS00865 [WP_005601943_1] or NQ527_RS02510 [WP_005604429_1] or glgB [WP_005604696_1] | -

Genes: eno, fba, gap, glgB, WP_005600906.1, NQ527_RS00865, NQ527_RS02510, glgA, NQ527_RS03630, glgD, NQ527_RS11515, NQ527_RS02670, NQ527_RS07980, pfkA, NQ527_RS00285, NQ527_RS06075, NQ527_RS08510, gpmI, NQ527_RS04285, NQ527_RS02270, NQ527_RS10360, pyk, tpiA

Subsystem: Glycolysis / Gluconeogenesis